Organism: Morganella morganii
Category: Metabolite Pathway / Metabolic
Propagated by homology from SMP0653493

Summary
The metabolism of 1-Acyl-sn-glycero-3-phosphoethanolamine compounds represents a tightly coordinated sequence of biosynthetic and degradative processes that connect lipid metabolism with central carbon pathways such as glycolysis. The pathway typically begins with the formation of glycerol 3-phosphate, generated through the NADPH-dependent reduction of dihydroxyacetone phosphate (DHAP) by glycerol-3-phosphate dehydrogenase, linking the lipid pathway to glycolytic intermediates. This glycerol 3-phosphate then serves as a foundational scaffold for phospholipid biosynthesis. In the first acylation step, glycerol-3-phosphate acyltransferase transfers an acyl group from a corresponding acyl-CoA (such as lauroyl-, myristoyl-, or palmitoyl-CoA) to the sn-1 position, producing a lysophosphatidic acid (LysoPA) species. A second acyl chain, typically unsaturated, is added at the sn-2 position by 1-acylglycerol-3-phosphate O-acyltransferase, forming a fully acylated phosphatidic acid (PA). This PA is then activated by CDP-diglyceride synthetase using cytidine triphosphate (CTP) to yield CDP-diacylglycerol (CDP-DG), a key intermediate in the biosynthesis of phospholipids. Through the action of phosphatidylserine synthase, L-serine is incorporated to form phosphatidylserine (PS), which is subsequently decarboxylated by phosphatidylserine decarboxylase to produce phosphatidylethanolamine (PE). This PE can then undergo N-acylation of its ethanolamine headgroup, catalyzed by phospholipase A1, which transfers an additional acyl group (often saturated) from an acyl-CoA to form 1-Acyl-sn-glycero-3-phosphoethanolamine (N-acyl-PE). At this point, the N-acyl-PE molecule may function as a membrane-associated signaling or structural lipid. However, it can also be routed back into central metabolism. Glycerophosphoryl diester phosphodiesterase hydrolyzes the compound to yield 1-acyl-sn-glycerol 3-phosphate, ethanolamine, and a proton. The liberated ethanolamine is further catabolized by ethanolamine ammonia-lyase, which converts it into acetaldehyde and ammonia. Acetaldehyde is then oxidized by acetaldehyde dehydrogenase in the presence of NAD⁺ and Coenzyme A to form acetyl-CoA, a core metabolic intermediate that feeds directly into the TCA cycle or glycolysis via the acetyl-CoA.

Pathway: 1-Acyl-sn-glycero-3-phosphoglycerol (N-C12:0) metabolism (SMP0698642)